One subsystem of AGORA2 Staphylococcus aureus M0197, a genome-scale metabolic model of Staphylococcus aureus M0197, version 2.01: 190 reactions and 146 genes (part 2 of 2).

89. Glycyl-L-proline transport via ABC system
   ATP [cytosol] + Glycylproline [extracellular space] + H2O [cytosol] => ADP [cytosol] + Glycylproline [cytosol] + H+ [cytosol] + phosphate [cytosol]
   Genes: (SWY_RS12460 or SWY_RS12440) or (SWY_RS12430 or SWY_RS12470) or (SWY_RS12435 or SWY_RS12455) or SWY_RS06570 or (SWY_RS12445 or SWY_RS08875 or SWY_RS12450)
   MetaNetX MNXR27780

90. Glycyl-L-tyrosine transport via ABC system
   ATP [cytosol] + Glycyl-L-tyrosine [extracellular space] + H2O [cytosol] => ADP [cytosol] + Glycyl-L-tyrosine [cytosol] + H+ [cytosol] + phosphate [cytosol]
   Genes: (SWY_RS12440 or SWY_RS12460) or (SWY_RS12430 or SWY_RS12470) or (SWY_RS12455 or SWY_RS12435) or SWY_RS06570 or (SWY_RS12445 or SWY_RS08875 or SWY_RS12450)
   MetaNetX MNXR29611

91. Glycine Reversible Transport via Proton Symport
   Glycine [extracellular space] + H+ [extracellular space] <=> Glycine [cytosol] + H+ [cytosol]
   Genes: 1157015.3.2465_7.peg or 1157015.3.444_7.peg
   MetaNetX MNXR100368

92. H2O Transport via Diffusion
   H2O [extracellular space] <=> H2O [cytosol]
   MetaNetX MNXR98641

93. h2s transport (diffusion)
   Hydrogen sulfide [extracellular space] <=> Hydrogen sulfide [cytosol]
   MetaNetX MNXR31666

94. Heme transport via ABC system, EC 3.6.3.41
   ATP [cytosol] + H2O [cytosol] + Protoheme [extracellular space] => ADP [cytosol] + H+ [cytosol] + Protoheme [cytosol] + phosphate [cytosol]
   Genes: SWY_RS05165 and SWY_RS05160 and (SWY_RS08275 or SWY_RS12675 or SWY_RS05170)
   MetaNetX MNXR76153

95. Mercury (Hg+2) ABC transporter
   ATP [cytosol] + H2O [cytosol] + Hg2+ [cytosol] => ADP [cytosol] + H+ [cytosol] + Hg2+ [extracellular space] + phosphate [cytosol]
   Genes: SWY_RS07015
   MetaNetX MNXR2956

96. Transport of L-Histidine by Y+ Transporter
   L-histidine [cytosol] <=> L-histidine [extracellular space]
   Genes: 1157015.3.321_16.peg

97. L-isoleucine reversible transport via proton symport
   H+ [extracellular space] + L-isoleucine [extracellular space] <=> H+ [cytosol] + L-isoleucine [cytosol]
   Genes: SWY_RS14925 or SWY_RS09210 or SWY_RS08625
   MetaNetX MNXR3095

98. Transport of L-Isoleucine  via Sodium Symport
   L-isoleucine [extracellular space] + Sodium [extracellular space] => L-isoleucine [cytosol] + Sodium [cytosol]
   Genes: 1157015.3.2140_27.peg
   MetaNetX MNXR100823

99. Inosine Transport in via Proton Symport, Reversible
   H+ [extracellular space] + Inosine [extracellular space] <=> H+ [cytosol] + Inosine [cytosol]
   Genes: SWY_RS10230
   MetaNetX MNXR100850

100. Lactose transport via PEP:Pyr PTS, EC 2.8.3.1
   Lactose [extracellular space] + Phosphoenolpyruvate [cytosol] => Lactose 6-phosphate [cytosol] + Pyruvate [cytosol]
   Genes: SWY_RS05235 or SWY_RS05240 or SWY_RS05235
   MetaNetX MNXR3198

101. L-leucine reversible transport via proton symport
   H+ [extracellular space] + L-leucine [extracellular space] <=> H+ [cytosol] + L-leucine [cytosol]
   Genes: SWY_RS08625 or SWY_RS14925 or SWY_RS09210
   MetaNetX MNXR3223

102. Transport of L-Leucine via Sodium Symport
   L-leucine [extracellular space] + Sodium [extracellular space] => L-leucine [cytosol] + Sodium [cytosol]
   Genes: 1157015.3.2140_27.peg
   MetaNetX MNXR101056

103. L-lysine transport out via proton antiport (cytoplasm to extracellular)
   H+ [extracellular space] + L-lysine [cytosol] => H+ [cytosol] + L-lysine [extracellular space]
   Genes: SWY_RS11620

104. L-Lactate Reversible Transport via Proton Symport
   H+ [extracellular space] + L-lactate [extracellular space] <=> H+ [cytosol] + L-lactate [cytosol]
   Genes: SWY_RS08250 or SWY_RS06080
   MetaNetX MNXR101277

105. na1[c]/malate symporter
   L-malate [extracellular space] + Sodium [extracellular space] <=> L-malate [cytosol] + Sodium [cytosol]
   Genes: SWY_RS07690
   MetaNetX MNXR27594

106. L-malate reversible transport via proton symport
   H+ [extracellular space] + L-malate [extracellular space] <=> H+ [cytosol] + L-malate [cytosol]
   Genes: SWY_RS07690
   MetaNetX MNXR3409

107. maltohexaose transport via ABC system
   ATP [cytosol] + H2O [cytosol] + Maltohexaose [extracellular space] => ADP [cytosol] + H+ [cytosol] + Maltohexaose [cytosol] + phosphate [cytosol]
   Genes: SWY_RS08770 or SWY_RS08775 or SWY_RS08760 or SWY_RS08765
   MetaNetX MNXR55687

108. Maltotriose transport via ABC system, EC 3.6.3
   ATP [cytosol] + H2O [cytosol] + maltotriose [extracellular space] => ADP [cytosol] + H+ [cytosol] + maltotriose [cytosol] + phosphate [cytosol]
   Genes: SWY_RS08775 and SWY_RS08760 and SWY_RS08770 and SWY_RS08765
   MetaNetX MNXR55689

109. maltose transport via ABC system, EC 3.6.3.19
   ATP [cytosol] + H2O [cytosol] + Maltose [extracellular space] => ADP [cytosol] + H+ [cytosol] + Maltose [cytosol] + phosphate [cytosol]
   Genes: SWY_RS08760 or SWY_RS08760 or (SWY_RS08775 and SWY_RS08765 and SWY_RS08770)
   MetaNetX MNXR3403

110. maltose transport via PEP:Pyr PTS
   Maltose [extracellular space] + Phosphoenolpyruvate [cytosol] => Maltose 6-phosphate [cytosol] + Pyruvate [cytosol]
   Genes: SWY_RS12900 and SWY_RS08900 and SWY_RS08900 and unknown gene
   MetaNetX MNXR3404

111. Mannose-6-phosphate transport via phosphate antiport
   D-Mannose 6-phosphate [extracellular space] + 2 phosphate [cytosol] => D-Mannose 6-phosphate [cytosol] + 2 phosphate [extracellular space]
   Genes: SWY_RS08800
   MetaNetX MNXR3419

112. mannose transport via ABC transporter
   ATP [cytosol] + H2O [cytosol] + D-Mannose [extracellular space] => ADP [cytosol] + H+ [cytosol] + D-Mannose [cytosol] + phosphate [cytosol]

113. D-mannose transport via PEP:Pyr PTS
   D-Mannose [extracellular space] + Phosphoenolpyruvate [cytosol] => D-Mannose 6-phosphate [cytosol] + Pyruvate [cytosol]
   Genes: SWY_RS07430 and SWY_RS07430 and SWY_RS12900 and SWY_RS07430 and unknown gene
   MetaNetX MNXR3429

114. L-methionyl-L-alanine transport via ABC system
   ATP [cytosol] + H2O [cytosol] + L-methionyl-L-alanine [extracellular space] => ADP [cytosol] + H+ [cytosol] + L-methionyl-L-alanine [cytosol] + phosphate [cytosol]
   Genes: (SWY_RS12460 or SWY_RS12440) or (SWY_RS12470 or SWY_RS12430) or (SWY_RS12455 or SWY_RS12435) or SWY_RS06570 or (SWY_RS12445 or SWY_RS12450 or SWY_RS08875)
   MetaNetX MNXR79907

115. D-methionine transport via ABC system
   ATP [cytosol] + H2O [cytosol] + D-Methionine [extracellular space] => ADP [cytosol] + H+ [cytosol] + D-Methionine [cytosol] + phosphate [cytosol]
   Genes: (SWY_RS09840 or SWY_RS11685) and unknown gene and (SWY_RS11690 or SWY_RS09845)
   MetaNetX MNXR3489

116. L-methionine S-oxide transport via ABC system
   ATP [cytosol] + H2O [cytosol] + L-Methionine Sulfoxide [extracellular space] => ADP [cytosol] + H+ [cytosol] + L-Methionine Sulfoxide [cytosol] + phosphate [cytosol]
   Genes: (SWY_RS11685 or SWY_RS09840) and (SWY_RS09845 or SWY_RS11690) and unknown gene
   MetaNetX MNXR3496

117. L-methionine R-oxide transport via ABC system
   ATP [cytosol] + H2O [cytosol] + L-methionine-R-sulfoxide [extracellular space] => ADP [cytosol] + H+ [cytosol] + L-methionine-R-sulfoxide [cytosol] + phosphate [cytosol]
   Genes: (SWY_RS11690 or SWY_RS09845) and unknown gene and (SWY_RS09840 or SWY_RS11685)
   MetaNetX MNXR27805

118. L-methionine transport via ABC system
   ATP [cytosol] + H2O [cytosol] + L-methionine [extracellular space] => ADP [cytosol] + H+ [cytosol] + L-methionine [cytosol] + phosphate [cytosol]
   Genes: 1157015.3.1141_23.peg or 1157015.3.1492_23.peg or 1157015.3.689_28.peg or 1157015.3.691_26.peg
   MetaNetX MNXR3503

119. L-methionine reversible transport via proton symport
   H+ [extracellular space] + L-methionine [extracellular space] <=> H+ [cytosol] + L-methionine [cytosol]
   Genes: 1157015.3.331.peg

120. Menaquinone Secretion/ Uptake (Menaquinone 8)
   Menaquinone 8 [cytosol] <=> Menaquinone 8 [extracellular space]

121. mannitol transport via PEP:Pyr PTS
   D-Mannitol [extracellular space] + Phosphoenolpyruvate [cytosol] => D-Mannitol 1-phosphate [cytosol] + Pyruvate [cytosol]
   Genes: SWY_RS12900 and SWY_RS05035 and SWY_RS05025 and SWY_RS05025 and unknown gene
   MetaNetX MNXR38088

122. manganese transport via ABC system, EC 3.6.3.35
   ATP [cytosol] + H2O [cytosol] + Mn2+ [extracellular space] => ADP [cytosol] + H+ [cytosol] + Mn2+ [cytosol] + phosphate [cytosol]
   Genes: SWY_RS10780 and SWY_RS10770 and unknown gene and SWY_RS10775
   MetaNetX MNXR19986

123. manganese transport in via proton symport
   H+ [extracellular space] + Mn2+ [extracellular space] => H+ [cytosol] + Mn2+ [cytosol]
   Genes: SWY_RS13005
   MetaNetX MNXR69476

124. Menaquinone 7 secretion
   Menaquinone 7 [cytosol] => Menaquinone 7 [extracellular space]

125. Nicotinic acid transport by proton symport reversible
   H+ [cytosol] + Nicotinate [cytosol] <=> H+ [extracellular space] + Nicotinate [extracellular space]

126. sodium transport out via proton antiport
   H+ [extracellular space] + Sodium [cytosol] => H+ [cytosol] + Sodium [extracellular space]
   Genes: (SWY_RS10760 or SWY_RS06435 or SWY_RS12540) or ((SWY_RS12540 or SWY_RS06435 or SWY_RS10760) and SWY_RS05750)

127. Nicotinamide transport by proton symport reversible
   H+ [cytosol] + Nicotinamide [cytosol] <=> H+ [extracellular space] + Nicotinamide [extracellular space]
   MetaNetX MNXR29121

128. Transport of Ammonium ion, EC 3.2.1.18
   Ammonium [extracellular space] <=> Ammonium [cytosol]
   MetaNetX MNXR82602

129. nickel transport via ABC system, EC 3.6.3.24
   ATP [cytosol] + H2O [cytosol] + nickel [extracellular space] => ADP [cytosol] + H+ [cytosol] + nickel [cytosol] + phosphate [cytosol]
   Genes: SWY_RS07705
   MetaNetX MNXR19978

130. nitrate transport in via proton symport
   H+ [extracellular space] + Nitrate [extracellular space] => H+ [cytosol] + Nitrate [cytosol]
   Genes: SWY_RS06180
   MetaNetX MNXR3846

131. nitrate transport in via nitrite antiport
   Nitrite [cytosol] + Nitrate [extracellular space] => Nitrite [extracellular space] + Nitrate [cytosol]
   Genes: 1157015.3.394_15.peg

132. O2 transport in via diffusion
   O2 [extracellular space] => O2 [cytosol]

133. Lead (Pb+2) ABC transporter
   ATP [cytosol] + H2O [cytosol] + Lead [cytosol] => ADP [cytosol] + H+ [cytosol] + Lead [extracellular space] + phosphate [cytosol]
   Genes: SWY_RS07015
   MetaNetX MNXR94339

134. pimelate transport via diffusion, reversible
   Pimelate [extracellular space] <=> Pimelate [cytosol]

135. phosphate transport via ABC system, EC 3.6.3.27
   ATP [cytosol] + H2O [cytosol] + phosphate [extracellular space] => ADP [cytosol] + H+ [cytosol] + 2 phosphate [cytosol]
   Genes: SWY_RS14820 and SWY_RS14825 and SWY_RS14830 and SWY_RS14835
   MetaNetX MNXR4293

136. PIt6b irreversible
   H+ [extracellular space] + phosphate [extracellular space] => H+ [cytosol] + phosphate [cytosol]
   Genes: SWY_RS10935

137. PIt7ir
   3 Sodium [extracellular space] + phosphate [extracellular space] => 3 Sodium [cytosol] + phosphate [cytosol]
   Genes: SWY_RS08225

138. Pantothenate sodium symporter
   Sodium [extracellular space] + (R)-Pantothenate [extracellular space] => Sodium [cytosol] + (R)-Pantothenate [cytosol]
   Genes: 1157015.3.2668_1.peg
   MetaNetX MNXR103054

139. Diphosphate export via proton symport
   H+ [cytosol] + Diphosphate [cytosol] => H+ [extracellular space] + Diphosphate [extracellular space]
   Genes: SWY_RS10935
   MetaNetX MNXR29077

140. Transport of Proline via Pat4
   L-proline [extracellular space] <=> L-proline [cytosol]
   Genes: SWY_RS10490
   MetaNetX MNXR4457

141. L proline transport in via proton symport
   H+ [extracellular space] + L-proline [extracellular space] => H+ [cytosol] + L-proline [cytosol]
   Genes: SWY_RS10490

142. Na+/Proline-L Symporter
   Sodium [extracellular space] + L-proline [extracellular space] => Sodium [cytosol] + L-proline [cytosol]
   Genes: SWY_RS17685
   MetaNetX MNXR103197

143. Putrescine-ABC transport, EC 3.6.3.31
   ATP [cytosol] + H2O [cytosol] + Putrescine [extracellular space] => ADP [cytosol] + H+ [cytosol] + phosphate [cytosol] + Putrescine [cytosol]
   Genes: unknown genes and SWY_RS12990 and SWY_RS12985 and unknown gene and SWY_RS12980 and SWY_RS12975
   MetaNetX MNXR29076

144. riboflavin transport in via proton symport reversible
   H+ [extracellular space] + Riboflavin [extracellular space] <=> H+ [cytosol] + Riboflavin [cytosol]
   Genes: SWY_RS15290
   MetaNetX MNXR4624

145. salicin transport via PEP:Pyr PTS
   Phosphoenolpyruvate [cytosol] + Salicin [extracellular space] => Pyruvate [cytosol] + Salicin 6-phosphate [cytosol]
   Genes: unknown gene and SWY_RS12900 and unknown genes
   MetaNetX MNXR55898

146. D sorbitol transport via PEPPyr PTS
   Phosphoenolpyruvate [cytosol] + D-glucitol [extracellular space] => Pyruvate [cytosol] + D-Sorbitol 6-phosphate [cytosol]
   Genes: unknown gene and SWY_RS12900 and unknown genes
   MetaNetX MNXR4785

147. L-serine reversible transport via proton symport
   H+ [extracellular space] + L-serine [extracellular space] <=> H+ [cytosol] + L-serine [cytosol]
   Genes: SWY_RS06430 or SWY_RS16500
   MetaNetX MNXR104352

148. Siroheme transport via ABC system
   ATP [cytosol] + H2O [cytosol] + Siroheme [extracellular space] => ADP [cytosol] + H+ [cytosol] + phosphate [cytosol] + Siroheme [cytosol]

149. sulfate transport in via proton symport
   H+ [extracellular space] + sulfate [extracellular space] <=> H+ [cytosol] + sulfate [cytosol]
   MetaNetX MNXR4870

150. spermidine transport via ABC system, EC 3.6.3.31
   ATP [cytosol] + H2O [cytosol] + Spermidine [extracellular space] => ADP [cytosol] + H+ [cytosol] + phosphate [cytosol] + Spermidine [cytosol]
   Genes: unknown gene and SWY_RS12985 and SWY_RS12975 and SWY_RS12980 and unknown genes and SWY_RS12990
   MetaNetX MNXR29075

151. succinate transport via proton symport
   H+ [extracellular space] + Succinate [extracellular space] <=> H+ [cytosol] + Succinate [cytosol]
   MetaNetX MNXR4949

152. sucrose transport via PEP:Pyr PTS, EC 2.7.1.69
   Phosphoenolpyruvate [cytosol] + Sucrose [extracellular space] => Pyruvate [cytosol] + Sucrose 6-phosphate [cytosol]
   Genes: SWY_RS06135 and SWY_RS12900 and unknown gene and SWY_RS06135
   MetaNetX MNXR4963

153. Thymidine Transport in via Proton Symport Reversible
   H+ [extracellular space] + Thymidine [extracellular space] <=> H+ [cytosol] + Thymidine [cytosol]
   Genes: SWY_RS10230
   MetaNetX MNXR5042

154. Thymidine Transport in via Sodium Symport
   Sodium [extracellular space] + Thymidine [extracellular space] => Sodium [cytosol] + Thymidine [cytosol]
   Genes: SWY_RS09240
   MetaNetX MNXR104819

155. thiamine transport via ABC system
   ATP [cytosol] + H2O [cytosol] + Thiamin [extracellular space] => ADP [cytosol] + H+ [cytosol] + phosphate [cytosol] + Thiamin [cytosol]
   MetaNetX MNXR5051

156. Thiamine Transprot (Passive - Red Blood Cell)
   Thiamin [extracellular space] <=> Thiamin [cytosol]
   MetaNetX MNXR104831

157. Trimethylamine N-oxide transport via proton symport, reversible
   H+ [extracellular space] + Trimethylamine N-oxide [extracellular space] <=> H+ [cytosol] + Trimethylamine N-oxide [cytosol]

158. Trimethylamine transport via proton symport, reversible
   H+ [extracellular space] + trimethylamine [extracellular space] <=> H+ [cytosol] + trimethylamine [cytosol]

159. trehalose transport via PEP:Pyr PTS, EC 2.7.1.69
   Phosphoenolpyruvate [cytosol] + Trehalose [extracellular space] => Pyruvate [cytosol] + alpha,alpha-Trehalose 6-phosphate [cytosol]
   Genes: SWY_RS09900 and SWY_RS12900 and unknown gene and SWY_RS09900
   MetaNetX MNXR5126

160. uracil transport in via proton symport
   H+ [extracellular space] + uracil [extracellular space] => H+ [cytosol] + uracil [cytosol]
   Genes: SWY_RS13625

161. Urea Transport via Facilitate Diffusion
   Urea [extracellular space] <=> Urea [cytosol]
   Genes: SWY_RS05685
   MetaNetX MNXR105156

162. Uridine Transport in via Proton Symport Reversible
   H+ [extracellular space] + Uridine [extracellular space] <=> H+ [cytosol] + Uridine [cytosol]
   Genes: SWY_RS10230
   MetaNetX MNXR5310

163. Uridine Transport in via Sodium Symport
   Sodium [extracellular space] + Uridine [extracellular space] => Sodium [cytosol] + Uridine [cytosol]
   Genes: SWY_RS09240
   MetaNetX MNXR105167

164. L-valine reversible transport via proton symport
   H+ [extracellular space] + L-valine [extracellular space] <=> H+ [cytosol] + L-valine [cytosol]
   Genes: SWY_RS08625 or SWY_RS14925 or SWY_RS09210
   MetaNetX MNXR5323

165. L-Valine Transport in via Sodium Symport
   Sodium [extracellular space] + L-valine [extracellular space] => Sodium [cytosol] + L-valine [cytosol]
   Genes: 1157015.3.2140_27.peg
   MetaNetX MNXR105189

166. xanthine transport in via proton symport
   H+ [extracellular space] + Xanthine [extracellular space] => H+ [cytosol] + Xanthine [cytosol]
   Genes: 1157015.3.1092.peg

167. zinc transport via ABC system, EC 3.6.3.5
   ATP [cytosol] + H2O [cytosol] + Zinc [extracellular space] => ADP [cytosol] + H+ [cytosol] + phosphate [cytosol] + Zinc [cytosol]
   Genes: SWY_RS15825 and unknown gene and SWY_RS15820
   MetaNetX MNXR5385

168. Major Facilitator (Mfs) Tcdb:2.A.18.6.3
   L-glutamate [extracellular space] + Sodium [extracellular space] => L-glutamate [cytosol] + Sodium [cytosol]
   Genes: SWY_RS05970

169. Free Diffusion
   formaldehyde [extracellular space] <=> formaldehyde [cytosol]
   MetaNetX MNXR99238

170. Major Facilitator(MFS) TCDB:2.A.1.14.6
   Chloride [extracellular space] <=> Chloride [cytosol]
   MetaNetX MNXR1218

171. 7-Aminoclonazepam transport, reversible, hypothetical reaction
   7-Aminoclonazepam [extracellular space] <=> 7-Aminoclonazepam [cytosol]

172. 7-Amino Nitrozepam transport, reversible, hypothetical reaction
   7-Amino Nitrozepam [extracellular space] <=> 7-Amino Nitrozepam [cytosol]

173. Chloramphenicol transport, reversible, hypothetical reaction
   Chloramphenicol [extracellular space] <=> Chloramphenicol [cytosol]

174. Clonazepam transport, reversible, hypothetical reaction
   Clonazepam [extracellular space] <=> Clonazepam [cytosol]

175. Nitrosochloramphenicol transport, reversible, hypothetical reaction
   Nitrosochloramphenicol [extracellular space] <=> Nitrosochloramphenicol [cytosol]

176. Nitrazepam transport, reversible, hypothetical reaction
   Nitrazepam, Benzalin, Neozepam [extracellular space] <=> Nitrazepam, Benzalin, Neozepam [cytosol]

177. Adenosylcobalamin transport via ABC system
   Adenosylcobalamin [extracellular space] + ATP [cytosol] + H2O [cytosol] => Adenosylcobalamin [cytosol] + ADP [cytosol] + H+ [cytosol] + phosphate [cytosol]
   Genes: 1157015.3.1289_55.peg or 1157015.3.182_55.peg
   MetaNetX MNXR79875

178. Release of B12 by SIMPle Diffusion
   Adenosylcobalamin [cytosol] => Adenosylcobalamin [extracellular space]

179. Cob(1)alamin transport via ABC system, EC 3.6.3.33
   ATP [cytosol] + Cob(I)alamin [extracellular space] + H2O [cytosol] => ADP [cytosol] + Cob(I)alamin [cytosol] + H+ [cytosol] + phosphate [cytosol]
   MetaNetX MNXR81871

180. Cobalamin secretion
   Cob(I)alamin [cytosol] => Cob(I)alamin [extracellular space]

181. Copper transport via ABC system, EC 3.6.3.4
   ATP [cytosol] + Cu2+ [extracellular space] + H2O [cytosol] => ADP [cytosol] + Cu2+ [cytosol] + H+ [cytosol] + phosphate [cytosol]
   Genes: SWY_RS07015
   MetaNetX MNXR19990

182. Copper export via ATPase, EC 3.6.3, 3.6.3.4
   ATP [cytosol] + Cu2+ [cytosol] + H2O [cytosol] => ADP [cytosol] + Cu2+ [extracellular space] + H+ [cytosol] + phosphate [cytosol]
   Genes: SWY_RS07015
   MetaNetX MNXR19990

183. H+/K+ Gastric/Non-Gastric P-ATPase And ABC ATPase, EC 3.6.3.10, 3.6.3.12
   ATP [cytosol] + H2O [cytosol] + potassium [extracellular space] => ADP [cytosol] + H+ [extracellular space] + potassium [cytosol] + phosphate [cytosol]
   Genes: (SWY_RS04655 or SWY_RS08090) or (SWY_RS08085 or SWY_RS04660) or (SWY_RS08095 or SWY_RS04650)
   MetaNetX MNXR100657

184. potassium transport via uniport reversible (facilitated diffusion)
   potassium [extracellular space] <=> potassium [cytosol]
   MetaNetX MNXR3189

185. potassium proton antiporter irreversible
   H+ [extracellular space] + potassium [cytosol] => H+ [cytosol] + potassium [extracellular space]
   Genes: SWY_RS12920

186. ammonium transport out via K+ antiport
   potassium [cytosol] + Ammonium [extracellular space] => potassium [extracellular space] + Ammonium [cytosol]
   Genes: SWY_RS04465
   MetaNetX MNXR83450

187. magnesium transport via ABC system, EC 3.6.3.2
   ATP [cytosol] + H2O [cytosol] + magnesium [extracellular space] => ADP [cytosol] + H+ [cytosol] + magnesium [cytosol] + phosphate [cytosol]
   MetaNetX MNXR3513

188. magnesium transport in/out via permease (no H+)
   magnesium [cytosol] <=> magnesium [extracellular space]
   Genes: SWY_RS05980 or SWY_RS06130
   MetaNetX MNXR3516

189. D-ribose transport out via ABC system
   ATP [cytosol] + H2O [cytosol] + D-ribose [cytosol] => ADP [cytosol] + H+ [cytosol] + phosphate [cytosol] + D-ribose [extracellular space]
   Genes: unknown genes and SWY_RS09035
   MetaNetX MNXR69860

190. D-ribose transport via ABC system, EC 3.6.3.17
   ATP [cytosol] + H2O [cytosol] + D-ribose [extracellular space] => ADP [cytosol] + H+ [cytosol] + phosphate [cytosol] + D-ribose [cytosol]
   Genes: (SWY_RS09035 and unknown genes or SWY_RS09040
   MetaNetX MNXR69860

Subsystem: Transport, extracellular